A KEGG organism pathway
Organism: Yersinia pestis Harbin 35 (biovar Medievalis) (Prokaryotes > Bacteria > Enterobacteria > Yersinia)
Derived from the reference map by orthology, which does not show that the pathway is active here.

## Reaction sequence 1 (genes listed for only part of it)
1) D-Glucose 1-phosphate => dTDP-glucose. dTTP + D-Glucose 1-phosphate <=> Diphosphate + dTDP-glucose (R02328, EC 2.7.7.24). Catalysed by glucose-1-phosphate thymidylyltransferase: rffH (YPC_0361).
2) dTDP-glucose => dTDP-4-oxo-6-deoxy-D-glucose. dTDP-glucose <=> dTDP-4-oxo-6-deoxy-D-glucose + H2O (R06513, EC 4.2.1.46). Catalysed by dTDP-glucose 4,6-dehydratase: rffG (YPC_0360).
3) dTDP-4-oxo-6-deoxy-D-glucose => dTDP-4-dehydro-beta-L-rhamnose. Reaction R06514. No gene is listed for this step.
4) dTDP-4-dehydro-beta-L-rhamnose => dTDP-L-rhamnose. Reaction R02777. No gene is listed for this step.

This pathway is Polyketide sugar unit biosynthesis - Yersinia pestis Harbin 35 (biovar Medievalis).
KEGG pathway yph00523
Class: Metabolism > Metabolism of terpenoids and polyketides
